KBase model GCF_000020005.1: Histidine metabolism
Organism: Natranaerobius thermophilus JW/NM-WN-LF
15 reactions and 19 genes.
The model file names no subsystems; reactions are grouped by the subsystem or pathway that their identifiers have in BiGG, VMH, KEGG or MetaCyc, so a group may be only a fragment of its pathway.

- 2-Oxoglutarate + L-histidinol-phosphate <-> L-Glutamate + imidazole acetol-phosphate in the cytosol. 5-Amino-2-oxopentanoate:2-oxoglutarate aminotransferase (EC 2.6.1.9), encoded by NTHER_RS10435 and NTHER_RS09320. KEGG R03243.
- L-Glutamate + 5-Formiminotetrahydrofolate <-> Tetrahydrofolate + N-Formimino-L-glutamate in the cytosol. 5-Formiminotetrahydrofolate:L-glutamate N-formiminotransferase (EC 2.1.2.5), encoded by NTHER_RS14220. KEGG R02287.
- ATP + PRPP -> PPi + H+ + Phosphoribosyl-ATP in the cytosol. 1-(5-phospho-D-ribosyl)-ATP:diphosphate phospho-alpha-D-ribosyl-transferase (EC 2.4.2.17), encoded by NTHER_RS10180 or NTHER_RS10185. KEGG R01071.
- H2O + Phosphoribosyl-ATP -> PPi + 2 H+ + Phosphoribosyl-AMP in the cytosol. Phosphoribosyl-ATP pyrophosphohydrolase (EC 3.6.1.31), encoded by NTHER_RS10155. KEGG R04035.
- H2O + Phosphoribosyl-AMP <-> phosphoribosylformiminoaicar-phosphate in the cytosol. 1-(5-phospho-D-ribosyl)-AMP 1,6-hydrolase (EC 3.5.4.19), encoded by NTHER_RS10155. KEGG R04037.
- H+ + phosphoribosylformiminoaicar-phosphate <-> phosphoribulosylformimino-AICAR-phosphate in the cytosol. N-(5'-Phospho-D-ribosylformimino)-5-amino-1- (5''-phospho-D-ribosyl)-4-imidazolecarboxamide ketol-isomerase (EC 5.3.1.16), encoded by NTHER_RS10165. KEGG R04640.
- L-Glutamine + phosphoribulosylformimino-AICAR-phosphate -> L-Glutamate + 2 H+ + D-erythro-imidazol-glycerol-phosphate + AICAR in the cytosol. Imidazole-glycerol-3-phosphate synthase (EC 2.4.2.-, 4.1.3.-, 4.3.2.10), encoded by NTHER_RS10160 and NTHER_RS10170. KEGG R04558.
- D-erythro-imidazol-glycerol-phosphate -> H2O + imidazole acetol-phosphate in the cytosol. D-erythro-1-(Imidazol-4-yl)glycerol 3-phosphate hydro-lyase (EC 4.2.1.19), encoded by NTHER_RS10175. KEGG R03457.
- H2O + L-histidinol-phosphate -> Phosphate + L-Histidinol in the cytosol. L-Histidinol-phosphate phosphohydrolase (EC 3.1.3.15), encoded by NTHER_RS10150. KEGG R03013.
- NAD + L-Histidinol <-> NADH + H+ + L-Histidinal in the cytosol. L-Histidinol:NAD+ oxidoreductase (EC 1.1.1.23), encoded by NTHER_RS09610. KEGG R03012.
- H2O + NAD + L-Histidinal -> NADH + 2 H+ + L-Histidine in the cytosol. L-Histidinal:NAD+ oxidoreductase (EC 1.1.1.23), encoded by NTHER_RS09610. KEGG R01163.
- L-Histidine -> NH3 + Urocanate in the cytosol. L-histidine ammonia-lyase (urocanate-forming) (EC 4.3.1.3), encoded by NTHER_RS14230. KEGG R01168.
- H+ + 4-Imidazolone-5-propanoate <-> H2O + Urocanate in the cytosol. 4,5-Dihydro-4-oxo-5-imidazolepropanoate hydro-lyase (EC 4.2.1.49), encoded by NTHER_RS14225. KEGG R02914.
- H2O + H+ + 4-Imidazolone-5-propanoate -> N-Formimino-L-glutamate in the cytosol. 4-imidazolone-5-propanoate amidohydrolase (EC 3.5.2.7), encoded by NTHER_RS14215. KEGG R02288.
- H2O + NAD + Imidazole acetaldehyde -> NADH + 2 H+ + 4-Imidazoleacetate in the cytosol. Imidazole acetaldehyde:NAD+ oxidoreductase (EC 1.2.1.3), encoded by NTHER_RS15050 and NTHER_RS15045 and NTHER_RS15040 and NTHER_RS15035. KEGG R04065.

Genes: NTHER_RS10435, NTHER_RS09320, NTHER_RS14230, NTHER_RS10180, NTHER_RS10185, NTHER_RS10150, NTHER_RS09610, NTHER_RS10155, NTHER_RS10165, NTHER_RS14215, NTHER_RS10160, NTHER_RS10170, NTHER_RS15050, NTHER_RS15045, NTHER_RS15040, NTHER_RS15035, NTHER_RS14225, NTHER_RS10175, NTHER_RS14220